Cardiolipin Biosynthesis CL(12:0/18:1(9Z)/18:1(9Z)/22:1(11Z)) (PW008014)

Organism: Saccharomyces cerevisiae S288C
Source: YMDB

Reactions of these enzymes among the pathway's metabolites:
1. PA(12:0/18:1(9Z)) + Hydrogen Ion + Cytidine triphosphate => Pyrophosphate + CDP-DG(12:0/18:1(9Z)); enzyme: Phosphatidate cytidylyltransferase (CDS1), Phosphatidate cytidylyltransferase, mitochondrial (TAM41)
2. CDP-DG(12:0/18:1(9Z)) + Glycerol 3-phosphate => PGP(12:0/18:1(9Z)) + Hydrogen Ion + Cytidine monophosphate; enzyme: CDP-diacylglycerol--glycerol-3-phosphate 3-phosphatidyltransferase (PGS1)
3. PGP(12:0/18:1(9Z)) + Water => Phosphate + PG(12:0/18:1(9Z)); enzyme: Phosphatidylglycerophosphatase GEP4, mitochondrial (GEP4)
4. PG(12:0/18:1(9Z)) + CDP-DG(16:0/16:0) => Cytidine monophosphate + Hydrogen Ion + CL(12:0/18:1(9Z)/18:1(9Z)/22:1(11Z)); enzyme: Cardiolipin synthase (CRD1)
5. CL(12:0/18:1(9Z)/18:1(9Z)/22:1(11Z)) => 1-MLCL(0:0/16:0/16:0/16:0); enzyme: Cld1p (N1P9W4)
6. 2-MLCL(16:0/16:0/16:0/0:0) => CL(12:0/18:1(9Z)/18:1(9Z)/22:1(11Z)); enzyme: Taz1p (N1NWI7)

Proteins:
Probable 1-acyl-sn-glycerol-3-phosphate acyltransferase (SLC1, YDL052C, P33333); Glycerol-3-phosphate O-acyltransferase 1 (GPT1, YBL011W, P32784); Glycerol-3-phosphate O-acyltransferase 2 (GPT2, YKR067W, P36148); Lysophospholipid acyltransferase (ALE1, YOR175C, Q08548); CDP-diacylglycerol--glycerol-3-phosphate 3-phosphatidyltransferase (PGS1, YCL004W, P25578); Phosphatidate cytidylyltransferase (CDS1, YBR029C, P38221); Cardiolipin synthase (CRD1, YDL142C, Q07560); Lipase 5 (TGL5, YOR081C, Q12043); Lipase 4 (TGL4, YKR089C, P36165); Phosphatidylglycerophosphatase GEP4, mitochondrial (GEP4, YHR100C, P38812); Taz1p (N1NWI7); Cld1p (N1P9W4); Mitochondrial distribution and morphology protein 35 (MDM35, YKL053C-A, O60200); Mitochondrial distribution and morphology protein 10 (MDM10, YAL010C, P18409); Maintenance of mitochondrial morphology protein 1 (MMM1, YLL006W, P41800); Mitochondrial distribution and morphology protein 34 (MDM34, YGL219C, P53083); Phosphatidate cytidylyltransferase, mitochondrial (TAM41, YGR046W, P53230); Protein UPS1, mitochondrial (UPS1, YLR193C, Q05776); Lysophosphatidic acid:oleoyl-CoA acyltransferase 1 (LOA1, YPR139C, Q06508); Mitochondrial distribution and morphology protein 12 (MDM12, YOL009C, Q92328)

Metabolites:
Coenzyme A; Glycerol 3-phosphate; Pyrophosphate; LPA(16:0/0:0); Cytidine triphosphate; Palmityl-CoA; Dihydroxyacetone phosphate; Cytidine monophosphate; NADPH; NADP; hexadec-2-enoyl-CoA; palmitoyl-CoA; hydron; water; phosphate; PA(16:0/16:1(9Z)); CL(12:0/18:1(9Z)/18:1(9Z)/22:1(11Z)); 1-MLCL(0:0/16:0/16:0/16:0); 2-MLCL(16:0/16:0/16:0/0:0); CDP-DG(12:0/18:1(9Z)); CDP-DG(16:0/16:0); PA(12:0/18:1(9Z)); PGP(12:0/18:1(9Z)); PG(12:0/18:1(9Z)); Glycerone phosphate